The Consensus Genome-Scale Metabolic Model of Yeast (hongzhonglu/digital_cell_course): Glycerophospholipid metabolism
Organism: Saccharomyces cerevisiae S288C
65 reactions and 12 genes.

reaction | equation | compartment | EC | gene rule | PMID
choline phosphate cytididyltransferase | choline phosphate + CTP + H+ => CDP-choline + diphosphate | cytoplasm | 2.7.7.15 | PCT1 [YGR202C] | -
glycerol-3-phosphate dehydrogenase (fad) | FAD + glycerol 3-phosphate + H+ => dihydroxyacetone phosphate + FADH2 | mitochondrion | 1.1.5.3 | GUT2 [YIL155C] | -
glycerol-3-phosphate dehydrogenase (NAD) | dihydroxyacetone phosphate + H+ + NADH => glycerol 3-phosphate + NAD | cytoplasm | 1.1.1.8 | GPD1 [YDL022W] or GPD2 [YOL059W] | 8196651
CDP-diacylglycerol synthase (1-16:0, 2-16:1), ER membrane | H+ + phosphatidate (1-16:0, 2-16:1) + CTP <=> diphosphate + CDP-diacylglycerol (1-16:0, 2-16:1) | endoplasmic reticulum membrane | 2.7.7.41 | CDS1 [YBR029C] | 22345606
PS synthase (1-16:0, 2-16:1), ER membrane | CDP-diacylglycerol (1-16:0, 2-16:1) + L-serine => 2 H+ + CMP + phosphatidyl-L-serine (1-16:0, 2-16:1) | endoplasmic reticulum membrane | 2.7.8.8 | CHO1 [YER026C] | 22345606
CDP-diacylglycerol synthase (1-16:1, 2-16:1), ER membrane | H+ + phosphatidate (1-16:1, 2-16:1) + CTP <=> diphosphate + CDP-diacylglycerol (1-16:1, 2-16:1) | endoplasmic reticulum membrane | 2.7.7.41 | CDS1 [YBR029C] | 22345606
PS synthase (1-16:1, 2-16:1), ER membrane | CDP-diacylglycerol (1-16:1, 2-16:1) + L-serine => 2 H+ + CMP + phosphatidyl-L-serine (1-16:1, 2-16:1) | endoplasmic reticulum membrane | 2.7.8.8 | CHO1 [YER026C] | 22345606
CDP-diacylglycerol synthase (1-18:0, 2-16:1), ER membrane | H+ + phosphatidate (1-18:0, 2-16:1) + CTP <=> diphosphate + CDP-diacylglycerol (1-18:0, 2-16:1) | endoplasmic reticulum membrane | 2.7.7.41 | CDS1 [YBR029C] | 22345606
PS synthase (1-18:0, 2-16:1), ER membrane | CDP-diacylglycerol (1-18:0, 2-16:1) + L-serine => 2 H+ + CMP + phosphatidyl-L-serine (1-18:0, 2-16:1) | endoplasmic reticulum membrane | 2.7.8.8 | CHO1 [YER026C] | 22345606
CDP-diacylglycerol synthase (1-16:0, 2-18:1), ER membrane | H+ + phosphatidate (1-16:0, 2-18:1) + CTP <=> diphosphate + CDP-diacylglycerol (1-16:0, 2-18:1) | endoplasmic reticulum membrane | 2.7.7.41 | CDS1 [YBR029C] | 22345606
PS synthase (1-16:0, 2-18:1), ER membrane | CDP-diacylglycerol (1-16:0, 2-18:1) + L-serine => 2 H+ + CMP + phosphatidyl-L-serine (1-16:0, 2-18:1) | endoplasmic reticulum membrane | 2.7.8.8 | CHO1 [YER026C] | 22345606
CDP-diacylglycerol synthase (1-18:0, 2-18:1), ER membrane | H+ + phosphatidate (1-18:0, 2-18:1) + CTP <=> diphosphate + CDP-diacylglycerol (1-18:0, 2-18:1) | endoplasmic reticulum membrane | 2.7.7.41 | CDS1 [YBR029C] | 22345606
PS synthase (1-18:0, 2-18:1), ER membrane | CDP-diacylglycerol (1-18:0, 2-18:1) + L-serine => 2 H+ + CMP + phosphatidyl-L-serine (1-18:0, 2-18:1) | endoplasmic reticulum membrane | 2.7.8.8 | CHO1 [YER026C] | 22345606
PS decarboxylase (1-16:0, 2-16:1), mitochondrial membrane | phosphatidyl-L-serine (1-16:0, 2-16:1) => carbon dioxide + phosphatidylethanolamine (1-16:0, 2-16:1) | mitochondrial membrane | 4.1.1.65 | PSD1 [YNL169C] | 22345606
PS decarboxylase (1-16:1, 2-16:1), mitochondrial membrane | phosphatidyl-L-serine (1-16:1, 2-16:1) => carbon dioxide + phosphatidylethanolamine (1-16:1, 2-16:1) | mitochondrial membrane | 4.1.1.65 | PSD1 [YNL169C] | 22345606
PS decarboxylase (1-18:0, 2-16:1), mitochondrial membrane | phosphatidyl-L-serine (1-18:0, 2-16:1) => carbon dioxide + phosphatidylethanolamine (1-18:0, 2-16:1) | mitochondrial membrane | 4.1.1.65 | PSD1 [YNL169C] | 22345606
PS decarboxylase (1-16:0, 2-18:1), mitochondrial membrane | phosphatidyl-L-serine (1-16:0, 2-18:1) => carbon dioxide + phosphatidylethanolamine (1-16:0, 2-18:1) | mitochondrial membrane | 4.1.1.65 | PSD1 [YNL169C] | 22345606
PS decarboxylase (1-18:0, 2-18:1), mitochondrial membrane | phosphatidyl-L-serine (1-18:0, 2-18:1) => carbon dioxide + phosphatidylethanolamine (1-18:0, 2-18:1) | mitochondrial membrane | 4.1.1.65 | PSD1 [YNL169C] | 22345606
PE methyltransferase (1-16:0, 2-16:1), ER membrane | phosphatidylethanolamine (1-16:0, 2-16:1) + S-adenosyl-L-methionine => H+ + S-adenosyl-L-homocysteine + phosphatidyl-N-methylethanolamine (1-16:0, 2-16:1) | endoplasmic reticulum membrane | 2.1.1.17, 2.1.1.71 | CHO2 [YGR157W] or OPI3 [YJR073C] | 22345606
phosphatidyl-N-methylethanolamine methyltransferase (1-16:0, 2-16:1), ER membrane | S-adenosyl-L-methionine + phosphatidyl-N-methylethanolamine (1-16:0, 2-16:1) => H+ + S-adenosyl-L-homocysteine + phosphatidyl-N,N-dimethylethanolamine (1-16:0, 2-16:1) | endoplasmic reticulum membrane | 2.1.1.17, 2.1.1.71 | OPI3 [YJR073C] | 22345606
phosphatidyl-N,N-dimethylethanolamine methyltransferase (1-16:0, 2-16:1), ER membrane | S-adenosyl-L-methionine + phosphatidyl-N,N-dimethylethanolamine (1-16:0, 2-16:1) => H+ + S-adenosyl-L-homocysteine + phosphatidylcholine (1-16:0, 2-16:1) | endoplasmic reticulum membrane | 2.1.1.17, 2.1.1.71 | OPI3 [YJR073C] | 22345606
PE methyltransferase (1-16:1, 2-16:1), ER membrane | S-adenosyl-L-methionine + phosphatidylethanolamine (1-16:1, 2-16:1) => H+ + S-adenosyl-L-homocysteine + phosphatidyl-N-methylethanolamine (1-16:1, 2-16:1) | endoplasmic reticulum membrane | 2.1.1.17, 2.1.1.71 | CHO2 [YGR157W] or OPI3 [YJR073C] | 22345606
phosphatidyl-N-methylethanolamine methyltransferase (1-16:1, 2-16:1), ER membrane | S-adenosyl-L-methionine + phosphatidyl-N-methylethanolamine (1-16:1, 2-16:1) => H+ + S-adenosyl-L-homocysteine + phosphatidyl-N,N-dimethylethanolamine (1-16:1, 2-16:1) | endoplasmic reticulum membrane | 2.1.1.17, 2.1.1.71 | OPI3 [YJR073C] | 22345606
phosphatidyl-N,N-dimethylethanolamine methyltransferase (1-16:1, 2-16:1), ER membrane | S-adenosyl-L-methionine + phosphatidyl-N,N-dimethylethanolamine (1-16:1, 2-16:1) => H+ + S-adenosyl-L-homocysteine + phosphatidylcholine (1-16:1, 2-16:1) | endoplasmic reticulum membrane | 2.1.1.17, 2.1.1.71 | OPI3 [YJR073C] | 22345606
PE methyltransferase (1-18:0, 2-16:1), ER membrane | S-adenosyl-L-methionine + phosphatidylethanolamine (1-18:0, 2-16:1) => H+ + S-adenosyl-L-homocysteine + phosphatidyl-N-methylethanolamine (1-18:0, 2-16:1) | endoplasmic reticulum membrane | 2.1.1.17, 2.1.1.71 | CHO2 [YGR157W] or OPI3 [YJR073C] | 22345606
phosphatidyl-N-methylethanolamine methyltransferase (1-18:0, 2-16:1), ER membrane | S-adenosyl-L-methionine + phosphatidyl-N-methylethanolamine (1-18:0, 2-16:1) => H+ + S-adenosyl-L-homocysteine + phosphatidyl-N,N-dimethylethanolamine (1-18:0, 2-16:1) | endoplasmic reticulum membrane | 2.1.1.17, 2.1.1.71 | OPI3 [YJR073C] | 22345606
phosphatidyl-N,N-dimethylethanolamine methyltransferase (1-18:0, 2-16:1), ER membrane | S-adenosyl-L-methionine + phosphatidyl-N,N-dimethylethanolamine (1-18:0, 2-16:1) => H+ + S-adenosyl-L-homocysteine + phosphatidylcholine (1-18:0, 2-16:1) | endoplasmic reticulum membrane | 2.1.1.17, 2.1.1.71 | OPI3 [YJR073C] | 22345606
PE methyltransferase (1-18:1, 2-16:1), ER membrane | S-adenosyl-L-methionine + phosphatidylethanolamine (1-18:1, 2-16:1) => H+ + S-adenosyl-L-homocysteine + phosphatidyl-N-methylethanolamine (1-18:1, 2-16:1) | endoplasmic reticulum membrane | 2.1.1.17, 2.1.1.71 | CHO2 [YGR157W] or OPI3 [YJR073C] | 22345606
phosphatidyl-N-methylethanolamine methyltransferase (1-18:1, 2-16:1), ER membrane | S-adenosyl-L-methionine + phosphatidyl-N-methylethanolamine (1-18:1, 2-16:1) => H+ + S-adenosyl-L-homocysteine + phosphatidyl-N,N-dimethylethanolamine (1-18:1, 2-16:1) | endoplasmic reticulum membrane | 2.1.1.17, 2.1.1.71 | OPI3 [YJR073C] | 22345606
phosphatidyl-N,N-dimethylethanolamine methyltransferase (1-18:1, 2-16:1), ER membrane | S-adenosyl-L-methionine + phosphatidyl-N,N-dimethylethanolamine (1-18:1, 2-16:1) => H+ + S-adenosyl-L-homocysteine + phosphatidylcholine (1-18:1, 2-16:1) | endoplasmic reticulum membrane | 2.1.1.17, 2.1.1.71 | OPI3 [YJR073C] | 22345606
PE methyltransferase (1-16:0, 2-18:1), ER membrane | S-adenosyl-L-methionine + phosphatidylethanolamine (1-16:0, 2-18:1) => H+ + S-adenosyl-L-homocysteine + phosphatidyl-N-methylethanolamine (1-16:0, 2-18:1) | endoplasmic reticulum membrane | 2.1.1.17, 2.1.1.71 | CHO2 [YGR157W] or OPI3 [YJR073C] | 22345606
phosphatidyl-N-methylethanolamine methyltransferase (1-16:0, 2-18:1), ER membrane | S-adenosyl-L-methionine + phosphatidyl-N-methylethanolamine (1-16:0, 2-18:1) => H+ + S-adenosyl-L-homocysteine + phosphatidyl-N,N-dimethylethanolamine (1-16:0, 2-18:1) | endoplasmic reticulum membrane | 2.1.1.17, 2.1.1.71 | OPI3 [YJR073C] | 22345606
phosphatidyl-N,N-dimethylethanolamine methyltransferase (1-16:0, 2-18:1), ER membrane | S-adenosyl-L-methionine + phosphatidyl-N,N-dimethylethanolamine (1-16:0, 2-18:1) => H+ + S-adenosyl-L-homocysteine + phosphatidylcholine (1-16:0, 2-18:1) | endoplasmic reticulum membrane | 2.1.1.17, 2.1.1.71 | OPI3 [YJR073C] | 22345606
PE methyltransferase (1-16:1, 2-18:1), ER membrane | S-adenosyl-L-methionine + phosphatidylethanolamine (1-16:1, 2-18:1) => H+ + S-adenosyl-L-homocysteine + phosphatidyl-N-methylethanolamine (1-16:1, 2-18:1) | endoplasmic reticulum membrane | 2.1.1.17, 2.1.1.71 | CHO2 [YGR157W] or OPI3 [YJR073C] | 22345606
phosphatidyl-N-methylethanolamine methyltransferase (1-16:1, 2-18:1), ER membrane | S-adenosyl-L-methionine + phosphatidyl-N-methylethanolamine (1-16:1, 2-18:1) => H+ + S-adenosyl-L-homocysteine + phosphatidyl-N,N-dimethylethanolamine (1-16:1, 2-18:1) | endoplasmic reticulum membrane | 2.1.1.17, 2.1.1.71 | OPI3 [YJR073C] | 22345606
phosphatidyl-N,N-dimethylethanolamine methyltransferase (1-16:1, 2-18:1), ER membrane | S-adenosyl-L-methionine + phosphatidyl-N,N-dimethylethanolamine (1-16:1, 2-18:1) => H+ + S-adenosyl-L-homocysteine + phosphatidylcholine (1-16:1, 2-18:1) | endoplasmic reticulum membrane | 2.1.1.17, 2.1.1.71 | OPI3 [YJR073C] | 22345606
PE methyltransferase (1-18:0, 2-18:1), ER membrane | S-adenosyl-L-methionine + phosphatidylethanolamine (1-18:0, 2-18:1) => H+ + S-adenosyl-L-homocysteine + phosphatidyl-N-methylethanolamine (1-18:0, 2-18:1) | endoplasmic reticulum membrane | 2.1.1.17, 2.1.1.71 | CHO2 [YGR157W] or OPI3 [YJR073C] | 22345606
phosphatidyl-N-methylethanolamine methyltransferase (1-18:0, 2-18:1), ER membrane | S-adenosyl-L-methionine + phosphatidyl-N-methylethanolamine (1-18:0, 2-18:1) => H+ + S-adenosyl-L-homocysteine + phosphatidyl-N,N-dimethylethanolamine (1-18:0, 2-18:1) | endoplasmic reticulum membrane | 2.1.1.17, 2.1.1.71 | OPI3 [YJR073C] | 22345606
phosphatidyl-N,N-dimethylethanolamine methyltransferase (1-18:0, 2-18:1), ER membrane | S-adenosyl-L-methionine + phosphatidyl-N,N-dimethylethanolamine (1-18:0, 2-18:1) => H+ + S-adenosyl-L-homocysteine + phosphatidylcholine (1-18:0, 2-18:1) | endoplasmic reticulum membrane | 2.1.1.17, 2.1.1.71 | OPI3 [YJR073C] | 22345606
PE methyltransferase (1-18:1, 2-18:1), ER membrane | S-adenosyl-L-methionine + phosphatidylethanolamine (1-18:1, 2-18:1) => H+ + S-adenosyl-L-homocysteine + phosphatidyl-N-methylethanolamine (1-18:1, 2-18:1) | endoplasmic reticulum membrane | 2.1.1.17, 2.1.1.71 | CHO2 [YGR157W] or OPI3 [YJR073C] | 22345606
phosphatidyl-N-methylethanolamine methyltransferase (1-18:1, 2-18:1), ER membrane | S-adenosyl-L-methionine + phosphatidyl-N-methylethanolamine (1-18:1, 2-18:1) => H+ + S-adenosyl-L-homocysteine + phosphatidyl-N,N-dimethylethanolamine (1-18:1, 2-18:1) | endoplasmic reticulum membrane | 2.1.1.17, 2.1.1.71 | OPI3 [YJR073C] | 22345606
phosphatidyl-N,N-dimethylethanolamine methyltransferase (1-18:1, 2-18:1), ER membrane | S-adenosyl-L-methionine + phosphatidyl-N,N-dimethylethanolamine (1-18:1, 2-18:1) => H+ + S-adenosyl-L-homocysteine + phosphatidylcholine (1-18:1, 2-18:1) | endoplasmic reticulum membrane | 2.1.1.17, 2.1.1.71 | OPI3 [YJR073C] | 22345606
lysoPC acyltransferase (1-16:0, 2-16:1), mitochondrial membrane | 1-acylglycerophosphocholine (16:0) + palmitoleoyl-CoA(4-) => phosphatidylcholine (1-16:0, 2-16:1) + coenzyme A | mitochondrial membrane | - | - | -
lysoPC acyltransferase (1-16:0, 2-18:1), mitochondrial membrane | 1-acylglycerophosphocholine (16:0) + oleoyl-CoA => phosphatidylcholine (1-16:0, 2-18:1) + coenzyme A | mitochondrial membrane | - | - | -
lysoPC acyltransferase (1-16:1, 2-16:1), mitochondrial membrane | 1-acylglycerophosphocholine (16:1) + palmitoleoyl-CoA(4-) => phosphatidylcholine (1-16:1, 2-16:1) + coenzyme A | mitochondrial membrane | - | - | -
lysoPC acyltransferase (1-16:1, 2-18:1), mitochondrial membrane | 1-acylglycerophosphocholine (16:1) + oleoyl-CoA => phosphatidylcholine (1-16:1, 2-18:1) + coenzyme A | mitochondrial membrane | - | - | -
lysoPC acyltransferase (1-18:0, 2-16:1), mitochondrial membrane | 1-acylglycerophosphocholine (18:0) + palmitoleoyl-CoA(4-) => phosphatidylcholine (1-18:0, 2-16:1) + coenzyme A | mitochondrial membrane | - | - | -
lysoPC acyltransferase (1-18:0, 2-18:1), mitochondrial membrane | 1-acylglycerophosphocholine (18:0) + oleoyl-CoA => phosphatidylcholine (1-18:0, 2-18:1) + coenzyme A | mitochondrial membrane | - | - | -
lysoPC acyltransferase (1-18:1, 2-16:1), mitochondrial membrane | 1-acylglycerophosphocholine (18:1) + palmitoleoyl-CoA(4-) => phosphatidylcholine (1-18:1, 2-16:1) + coenzyme A | mitochondrial membrane | - | - | -
lysoPC acyltransferase (1-18:1, 2-18:1), mitochondrial membrane | 1-acylglycerophosphocholine (18:1) + oleoyl-CoA => phosphatidylcholine (1-18:1, 2-18:1) + coenzyme A | mitochondrial membrane | - | - | -
PG phospholipase C (1-16:0, 2-16:1), mitochondrial membrane | H2O + phosphatidylglycerol (1-16:0, 2-16:1) => 2 H+ + glycerol 3-phosphate + diglyceride (1-16:0, 2-16:1) | mitochondrial membrane | 3.1.4.- | PGC1 [YPL206C] | 22345606
PG phospholipase C (1-16:1, 2-16:1), mitochondrial membrane | H2O + phosphatidylglycerol (1-16:1, 2-16:1) => 2 H+ + glycerol 3-phosphate + diglyceride (1-16:1, 2-16:1) | mitochondrial membrane | 3.1.4.- | PGC1 [YPL206C] | 22345606
PG phospholipase C (1-18:0, 2-16:1), mitochondrial membrane | H2O + phosphatidylglycerol (1-18:0, 2-16:1) => 2 H+ + glycerol 3-phosphate + diglyceride (1-18:0, 2-16:1) | mitochondrial membrane | 3.1.4.- | PGC1 [YPL206C] | 22345606
PG phospholipase C (1-18:1, 2-16:1), mitochondrial membrane | H2O + phosphatidylglycerol (1-18:1, 2-16:1) => 2 H+ + glycerol 3-phosphate + diglyceride (1-18:1, 2-16:1) | mitochondrial membrane | 3.1.4.- | PGC1 [YPL206C] | 22345606
PG phospholipase C (1-16:0, 2-18:1), mitochondrial membrane | H2O + phosphatidylglycerol (1-16:0, 2-18:1) => 2 H+ + glycerol 3-phosphate + diglyceride (1-16:0, 2-18:1) | mitochondrial membrane | 3.1.4.- | PGC1 [YPL206C] | 22345606
PG phospholipase C (1-16:1, 2-18:1), mitochondrial membrane | H2O + phosphatidylglycerol (1-16:1, 2-18:1) => 2 H+ + glycerol 3-phosphate + diglyceride (1-16:1, 2-18:1) | mitochondrial membrane | 3.1.4.- | PGC1 [YPL206C] | 22345606
PC phospholipase D (1-16:0, 2-16:1), cell envelope | H+ + phosphatidylcholine (1-16:0, 2-16:1) + H2O => choline + phosphatidate (1-16:0, 2-16:1) | cell envelope | 3.1.4.4 | SPO14 [YKR031C] | 22345606
PC phospholipase D (1-16:1, 2-16:1), cell envelope | H+ + H2O + phosphatidylcholine (1-16:1, 2-16:1) => choline + phosphatidate (1-16:1, 2-16:1) | cell envelope | 3.1.4.4 | SPO14 [YKR031C] | 22345606
PC phospholipase D (1-18:0, 2-16:1), cell envelope | H+ + H2O + phosphatidylcholine (1-18:0, 2-16:1) => choline + phosphatidate (1-18:0, 2-16:1) | cell envelope | 3.1.4.4 | SPO14 [YKR031C] | 22345606
PC phospholipase D (1-18:1, 2-16:1), cell envelope | H+ + H2O + phosphatidylcholine (1-18:1, 2-16:1) => choline + phosphatidate (1-18:1, 2-16:1) | cell envelope | 3.1.4.4 | SPO14 [YKR031C] | 22345606
PC phospholipase D (1-16:0, 2-18:1), cell envelope | H+ + H2O + phosphatidylcholine (1-16:0, 2-18:1) => choline + phosphatidate (1-16:0, 2-18:1) | cell envelope | 3.1.4.4 | SPO14 [YKR031C] | 22345606
PC phospholipase D (1-16:1, 2-18:1), cell envelope | H+ + H2O + phosphatidylcholine (1-16:1, 2-18:1) => choline + phosphatidate (1-16:1, 2-18:1) | cell envelope | 3.1.4.4 | SPO14 [YKR031C] | 22345606
PC phospholipase D (1-18:0, 2-18:1), cell envelope | H+ + H2O + phosphatidylcholine (1-18:0, 2-18:1) => choline + phosphatidate (1-18:0, 2-18:1) | cell envelope | 3.1.4.4 | SPO14 [YKR031C] | 22345606
PC phospholipase D (1-18:1, 2-18:1), cell envelope | H+ + H2O + phosphatidylcholine (1-18:1, 2-18:1) => choline + phosphatidate (1-18:1, 2-18:1) | cell envelope | 3.1.4.4 | SPO14 [YKR031C] | 22345606
Putative esterase YMR210W (EC 3.1.1.-) | H2O + 1-oleoyl-sn-glycerol => glycerol + H+ + oleate | cytoplasm | 3.1.1.- | MGL2 [YMR210W] | -

Genes: PCT1, GUT2, GPD1, GPD2, CDS1, CHO1, PSD1, CHO2, OPI3, PGC1, SPO14, MGL2